# De Novo Triacylglycerol Biosynthesis TG(14:1(9Z)/20:3(5Z,8Z,11Z)/24:0) (SMP0073400, PW074416)

Organism: Bos taurus
Category: Metabolic

## Description
A triglyceride (TG, triacylglycerol, TAG, or triacylglyceride) is an ester derived from glycerol and three fatty acids. Triglycerides are the main constituents of body fat in humans and other animals, as well as vegetable fat. They are also present in the blood to enable the bidirectional transference of adipose fat and blood glucose from the liver, and are a major component of human skin oils (Wikipedia). De novo biosynthesis of triglycerides is also known as the phosphatidic acid pathway, and it is mainly associated with the liver and adipose tissue. All membrane-localized enzymes are coloured dark green in the image. First, dihydroxyacetone phosphate (or glycerone phosphate) from glycolysis is used by the cytosolic enzyme glycerol-3-phosphate dehydrogenase [NAD(+)] to synthesize sn-glycerol 3-phosphate. Second, the mitochondrial outer membrane enzyme glycerol-3-phosphate acyltransferase esterifies an acyl-group to the sn-1 position of sn-glycerol 3-phosphate to form 1-acyl-sn-glycerol 3-phosphate (lysophosphatidic acid or LPA). The next three steps are localized to the endoplasmic reticulum membrane. The enzyme 1-acyl-sn-glycerol-3-phosphate acyltransferase converts LPA into phosphatidic acid (1,2-diacyl-sn-glycerol 3-phosphate) by esterifying an acyl-group to the sn-2 position of the glycerol backbone. Next, magnesium-dependent phosphatidate phosphatase catalyzes the conversion of phosphatidic acid into diacylglycerol. Last, the enzyme diacylglycerol O-acyltransferase synthesizes triacylglycerol from diacylglycerol and a fatty acyl-CoA.

## Proteins
Glycerol-3-phosphate dehydrogenase [NAD(+)], cytoplasmic (GPD1, Q5EA88); Dihydroxyacetone phosphate acyltransferase (GNPAT, A4IF87); Lipin 1 (LPIN1, E1BPE8); Diacylglycerol O-acyltransferase 1 (DGAT1, Q8MK44); 1-acyl-sn-glycerol-3-phosphate acyltransferase alpha (AGPAT1, Q95JH2)

## Metabolites
Coenzyme A; DG(14:1(9Z)/20:3(5Z,8Z,11Z)/0:0); Dihydroxyacetone phosphate; Glycerol 3-phosphate; Hydrogen Ion; LPA(14:1(9Z)/0:0); Meadoyl-CoA; Myristoleoyl-CoA; NAD; NADH; PA(14:1(9Z)/20:3(5Z,8Z,11Z)); Phosphate; TG(14:1(9Z)/20:3(5Z,8Z,11Z)/24:0); Tetracosanoyl-CoA; Water

## Steps
1. NADH + Dihydroxyacetone phosphate + Hydrogen Ion => NAD + Glycerol 3-phosphate; catalysed by Glycerol-3-phosphate dehydrogenase [NAD(+)], cytoplasmic (GPD1)
2. Myristoleoyl-CoA + Glycerol 3-phosphate => Coenzyme A + LPA(14:1(9Z)/0:0); catalysed by Dihydroxyacetone phosphate acyltransferase (GNPAT)
3. Transport: LPA(14:1(9Z)/0:0) [Mitochondrial Outer Membrane] => LPA(14:1(9Z)/0:0) [Endoplasmic Reticulum Membrane]
4. Meadoyl-CoA + LPA(14:1(9Z)/0:0) => Coenzyme A + PA(14:1(9Z)/20:3(5Z,8Z,11Z)); catalysed by 1-acyl-sn-glycerol-3-phosphate acyltransferase alpha (AGPAT1)
5. Water + PA(14:1(9Z)/20:3(5Z,8Z,11Z)) => DG(14:1(9Z)/20:3(5Z,8Z,11Z)/0:0) + Phosphate; catalysed by Lipin 1 (LPIN1)
6. Tetracosanoyl-CoA + DG(14:1(9Z)/20:3(5Z,8Z,11Z)/0:0) => Coenzyme A + TG(14:1(9Z)/20:3(5Z,8Z,11Z)/24:0); catalysed by Diacylglycerol O-acyltransferase 1 (DGAT1)

## Linked pathways
Glycolysis via Dihydroxyacetone phosphate

## References
PMID 8944226